One subsystem of Path2Models BMID000000140735, a genome-scale metabolic model of Alicyclobacillus acidocaldarius subsp. acidocaldarius (strain ATCC 27009 / DSM 446 / 104-1A): 21 reactions and 16 genes.
The model assigns no subsystems; reactions are grouped by the KEGG pathway of their KEGG reaction, so a group may be only a fragment of its pathway. Arrows are two-way because the pipeline did not curate directions.

1. CDP-diacylglycerol:L-serine 3-phosphatidyltransferase, EC 2.7.8.8
   H(+) + CMP + 3-sn-phosphatidyl-L-serine <=> a CDP-diacylglycerol + L-serine  (intracellular)
   Genes: Aaci_2737

2. CTP:phosphatidate cytidyltransferase, EC 2.7.7.41
   H(+) + diphosphate(3-) + a CDP-diacylglycerol <=> H(+) + a 1,2-diacylglycerol-3-phosphate + CTP(3-)  (intracellular)
   Genes: Aaci_1424

3. acyl-CoA:1-acyl-sn-glycerol-3-phosphate 2-O-acyltransferase, EC 2.3.1.51
   a 1,2-diacylglycerol-3-phosphate + CoA <=> 1-acyl-sn-glycerol 3-phosphate + acyl-CoA  (intracellular)
   Genes: Aaci_1704

4. acyl-CoA:sn-glycerol-3-phosphate 1-O-acyltransferase, EC 2.3.1.15
   CoA + 1-acyl-sn-glycerol 3-phosphate <=> acyl-CoA + sn-glycerol 3-phosphate(2-)  (intracellular)
   Genes: Aaci_1342 or Aaci_1700

5. Phosphatidylglycerol cholinephosphohydrolase, EC 3.1.4.3
   H2O + sn-glycerol 3-phosphate(2-) <=> H(+) + 1,2-diacyl-sn-glycerol + sn-glycerol 3-phosphate(2-)  (intracellular)
   Genes: Aaci_1827

6. ATP:1,2-diacylglycerol 3-phosphotransferase, EC 2.7.1.107
   H(+) + a 1,2-diacylglycerol-3-phosphate + ADP <=> ATP + 1,2-diacyl-sn-glycerol  (intracellular)
   Genes: Aaci_1982

7. Phosphatidylcholine cholinephosphohydrolase, EC 3.1.4.3
   H(+) + choline phosphate + 1,2-diacyl-sn-glycerol <=> a 1,2-diacyl-sn-glycero-3-phosphocholine + H2O  (intracellular)
   Genes: Aaci_1827

8. Phosphatidylethanolamine ethanolaminephosphohydrolase, EC 3.1.4.3
   H2O + sn-glycero-3-phosphoethanolamine zwitterion <=> phosphoethanolamine + 1,2-diacyl-sn-glycerol  (intracellular)
   Genes: Aaci_1827

9. 1,2-diacyl-sn-glycerol 3-phosphate phosphohydrolase, EC 3.1.3.4, 3.1.3.81
   1,2-diacyl-sn-glycerol + phosphate <=> a 1,2-diacylglycerol-3-phosphate + H2O  (intracellular)
   Genes: Aaci_1982

10. CTP:1,2-diacyl-sn-glycerol 3-phosphotransferase, EC 2.7.1.174
   H(+) + a 1,2-diacylglycerol-3-phosphate + CDP <=> 1,2-diacyl-sn-glycerol + CTP(3-)  (intracellular)
   Genes: Aaci_1982

11. sn-Glycero-3-phosphoethanolamine glycerophosphohydrolase, EC 3.1.4.2, 3.1.4.46
   H2O + sn-glycero-3-phosphoethanolamine zwitterion <=> H(+) + ethanolamine + sn-glycerol 3-phosphate(2-)  (intracellular)
   Genes: Aaci_0074 or Aaci_1033

12. L-1-phosphatidylethanolamine:L-serine phosphatidyltransferase, EC 2.7.8.29
   ethanolamine + 3-sn-phosphatidyl-L-serine <=> sn-glycero-3-phosphoethanolamine zwitterion + L-serine  (intracellular)
   Genes: Aaci_1332

13. Phsophatidyl-L-serine carboxy-lyase, EC 4.1.1.65
   H(+) + 3-sn-phosphatidyl-L-serine <=> CO(2) + sn-glycero-3-phosphoethanolamine zwitterion  (intracellular)
   Genes: Aaci_1332

14. 2-Acyl-sn-glycero-3-phosphoethanolamine O-acyltransferase, EC 2.3.1.40
   2-acyl-sn-glycero-3-phosphoethanolamine + acyl-[acyl-carrier protein] <=> sn-glycero-3-phosphoethanolamine zwitterion + holo-[acyl-carrier protein]  (intracellular)
   Genes: Aaci_2452

15. sn-Glycerol-3-phosphate:NAD+ 2-oxidoreductase, EC 1.1.1.261, 1.1.1.8, 1.1.1.94
   H(+) + NADH(2-) + glycerone phosphate <=> sn-glycerol 3-phosphate(2-) + NAD(+)  (intracellular)
   Genes: Aaci_1699

16. sn-Glycerol-3-phosphate:NADP+ 2-oxidoreductase, EC 1.1.1.261, 1.1.1.94
   H(+) + NADPH + glycerone phosphate <=> NADP(+) + sn-glycerol 3-phosphate(2-)  (intracellular)
   Genes: Aaci_1699

17. sn-Glycerol-3-phosphate:(acceptor) 2-oxidoreductase, EC 1.1.5.3, 1.1.99.5
   H(+) + sn-glycerol 3-phosphate(2-) + FAD <=> H(+) + FADH2 + glycerone phosphate  (intracellular)
   Genes: Aaci_0056

18. sn-Glycero-3-phosphocholine glycerophosphohydrolase, EC 3.1.4.2, 3.1.4.46
   H2O + L-alpha-glycerophosphocholine <=> H(+) + sn-glycerol 3-phosphate(2-) + choline  (intracellular)
   Genes: Aaci_0074 or Aaci_1033

19. CDP-diacylglycerol:sn-glycerol-3-phosphate 3-phosphatidyltransferase, EC 2.7.8.5
   H(+) + CMP + 3-(3-sn-phosphatidyl)-sn-glycerol 1-phosphate <=> a CDP-diacylglycerol + sn-glycerol 3-phosphate(2-)  (intracellular)
   Genes: Aaci_1470 or Aaci_2746

20. CDP-diacylglycerol:phosphatidylglycerol 3-phosphatidyltransferase, EC 2.7.8.-, 2.7.8.5
   H(+) + CMP + a cardiolipin <=> a CDP-diacylglycerol + sn-glycerol 3-phosphate(2-)  (intracellular)
   Genes: Aaci_1882

21. R07390, EC 2.7.8.-
   alditol + a cardiolipin <=> 2 sn-glycerol 3-phosphate(2-)  (intracellular)
   Genes: Aaci_1882

Genes: Aaci_2737, Aaci_1704, Aaci_1342, Aaci_1700, Aaci_1982, Aaci_1827, Aaci_0074, Aaci_1033, Aaci_1699, Aaci_0056, Aaci_1424, Aaci_1332, Aaci_2452, Aaci_1470, Aaci_2746, Aaci_1882

Subsystem: Glycerophospholipid metabolism